One subsystem of Andres (Talon-Jost/SynCom), a genome-scale metabolic model of an organism or community that the file does not name: 11 reactions and 7 genes.

reaction | equation | compartment | EC | gene rule | PMID
hydrogen-carbonate:L-glutamine amido-ligase (ADP-forming, carbamate-phosphorylating) | H2O + 2 ATP + L-Glutamine + H2CO3 => Phosphate + 2 H+ + 2 ADP + L-Glutamate + Carbamoylphosphate | cytosol | 6.3.5.5, 2.7.2.9 | gnl_DSMZ_unitig_0_quiver_consensus_927831_928943 and gnl_DSMZ_unitig_0_quiver_consensus_929088_932306 | -
Carbamoyl-phosphate:L-aspartate carbamoyltransferase | Carbamoylphosphate + L-Aspartate <=> Phosphate + H+ + N-Carbamoyl-L-aspartate | cytosol | 2.1.3.2 | - | -
(S)-Dihydroorotate amidohydrolase | H2O + S-Dihydroorotate <=> H+ + N-Carbamoyl-L-aspartate | cytosol | 3.5.2.3 | gnl_DSMZ_unitig_0_quiver_consensus_5619092_5620126 or gnl_DSMZ_unitig_0_quiver_consensus_6602824_6604074 | -
rxn07456 | NH3 + 2 ATP + H2CO3 => Phosphate + 2 H+ + 2 ADP + Carbamoylphosphate | cytosol | 6.3.5.5, 2.7.2.9 | gnl_DSMZ_unitig_0_quiver_consensus_927831_928943 and gnl_DSMZ_unitig_0_quiver_consensus_929088_932306 | -
(S)-dihydroorotate:quinone oxidoreductase | S-Dihydroorotate + Ubiquinone-8 => Orotate + Ubiquinol-8 | cytosol | 1.3.5.2 | gnl_DSMZ_unitig_0_quiver_consensus_2044141_2045148 | -
Orotidine-5'-phosphate:diphosphate phospho-alpha-D-ribosyl-transferase | PRPP + Orotate => PPi + H+ + Orotidylic acid | cytosol | 2.4.2.10 | gnl_DSMZ_unitig_0_quiver_consensus_6868576_6867935 | -
orotidine-5'-phosphate carboxy-lyase (UMP-forming) | H+ + Orotidylic acid => CO2 + UMP | cytosol | 4.1.1.23 | gnl_DSMZ_unitig_0_quiver_consensus_1924812_1925486 | -
5-fluorouridine monophosphate:diphosphate phospho-alpha-D-ribosyl-transferase | PRPP + 5-FU => PPi + 5-Fluorouridine monophosphate | cytosol | 2.4.2.10 | gnl_DSMZ_unitig_0_quiver_consensus_6868576_6867935 | -
dihydroorotate dehydrogenase | S-Dihydroorotate + Menaquinone 7 => Orotate + mql7 | cytosol | 1.3.5.2 | gnl_DSMZ_unitig_0_quiver_consensus_2044141_2045148 | -
dihydroorotate dehydrogenase | S-Dihydroorotate + methylmenaquinone 7 => Orotate + methymenaquinol 7 | cytosol | 1.3.5.2 | gnl_DSMZ_unitig_0_quiver_consensus_2044141_2045148 | -
(S)-dihydroorotate:quinone oxidoreductase | S-Dihydroorotate + Chinone => Orotate + Quinol | cytosol | 1.3.5.2 | gnl_DSMZ_unitig_0_quiver_consensus_2044141_2045148 | -

Subsystem: UMP biosynthesis I